Arginine biosynthesis - Buchnera aphidicola (Aphis glycines)
KEGG pathway baph00220
Organism: Buchnera aphidicola (Aphis glycines) (Prokaryotes > Bacteria > Enterobacteria > Buchnera)
Genes are placed on KEGG's reference pathway by orthology. The organism may not use every step.
Class: Metabolism > Amino acid metabolism

## Ornithine biosynthesis, glutamate => ornithine (module M00028, complete in this genome)
1) L-Glutamate => N-Acetyl-L-glutamate. Acetyl-CoA + L-Glutamate <=> CoA + N-Acetyl-L-glutamate (R00259, EC 2.3.1.1). Catalysed by amino-acid N-acetyltransferase: IX46_02355.
2) N-Acetyl-L-glutamate => N-Acetyl-L-glutamate 5-phosphate. ATP + N-Acetyl-L-glutamate <=> ADP + N-Acetyl-L-glutamate 5-phosphate (R02649, EC 2.7.2.8). Catalysed by acetylglutamate kinase: IX46_00255.
3) N-Acetyl-L-glutamate 5-phosphate => N-Acetyl-L-glutamate 5-semialdehyde. N-Acetyl-L-glutamate 5-semialdehyde + Orthophosphate + NADP+ <=> N-Acetyl-L-glutamate 5-phosphate + NADPH + H+ (R03443, EC 1.2.1.38). Catalysed by N-acetyl-gamma-glutamyl-phosphate reductase: IX46_00250.
4) N-Acetyl-L-glutamate 5-semialdehyde => N-Acetylornithine. N-Acetylornithine + 2-Oxoglutarate <=> N-Acetyl-L-glutamate 5-semialdehyde + L-Glutamate (R02283, EC 2.6.1.11). Catalysed by acetylornithine/N-succinyldiaminopimelate aminotransferase: IX46_02755.
5) N-Acetylornithine => L-Ornithine. N-Acetylornithine + H2O <=> Acetate + L-Ornithine (R00669, EC 3.5.1.16). Catalysed by acetylornithine deacetylase: IX46_00245.

## Arginine biosynthesis, ornithine => arginine (module M00844, complete in this genome)
1) Carbamoyl phosphate + L-Ornithine => L-Citrulline. Carbamoyl phosphate + L-Ornithine <=> Orthophosphate + L-Citrulline (R01398, EC 2.1.3.3). Catalysed by ornithine carbamoyltransferase: IX46_01895.
2) L-Citrulline + L-Aspartate => N-(L-Arginino)succinate. ATP + L-Citrulline + L-Aspartate <=> AMP + Diphosphate + N-(L-Arginino)succinate (R01954, EC 6.3.4.5). Catalysed by argininosuccinate synthase: IX46_00260.
3) N-(L-Arginino)succinate => L-Arginine + Fumarate. N-(L-Arginino)succinate <=> Fumarate + L-Arginine (R01086, EC 4.3.2.1). Catalysed by argininosuccinate lyase: IX46_00265.

## Further reactions
N-Acetyl-L-citrulline => L-Citrulline. N-Acetyl-L-citrulline + H2O <=> Acetate + L-Citrulline (R09107, EC 3.5.1.16). Catalysed by acetylornithine deacetylase: IX46_00245.
L-Glutamine => Carbamoyl phosphate. 2 ATP + L-Glutamine + HCO3- + H2O <=> 2 ADP + Orthophosphate + L-Glutamate + Carbamoyl phosphate (R00575, EC 6.3.5.5). Catalysed by carbamoyl-phosphate synthase large subunit: carB (IX46_00750); carbamoyl-phosphate synthase small subunit: IX46_00755.
L-Glutamine => Ammonia. L-Glutamine + H2O <=> L-Glutamate + Ammonia (R00256, EC 6.3.5.5). Catalysed by carbamoyl-phosphate synthase large subunit: carB; carbamoyl-phosphate synthase small subunit: IX46_00755.

## Modules complete in this genome
Ornithine biosynthesis, glutamate => ornithine (M00028)
Arginine biosynthesis, ornithine => arginine (M00844)
